One subsystem of Model Exported from COBRA Toolbox (emilpaulitz/PCM), a genome-scale metabolic model of an organism or community that the file does not name: 30 reactions and 35 genes.

1. chlorophyllide-a:NADP+ oxidoreductase, EC 1.3.1.75
   NADPH + Divinyl chlorophyllide a <-> NADP+ + H+, proton + Chlorophyllide a  (chloroplast)
   Genes: LOC104415041

2. Chlorophyllide-a:NADP+ 7,8-oxidoreductase, EC 1.3.1.33
   NADP+ + Chlorophyllide a <-> NADPH + H+, proton + Protochlorophyllide  (chloroplast)
   Genes: LOC104448418 or lcl_NC_052617.1_prot_XP_010060532.2_978

3. L-glutamate-semialdehyde: NADP+ oxidoreductase(L-glutamyl-tRNA(Glu)-forming), EC 1.2.1.70
   NADPH + H+, proton + L-Glutamyl-tRNA(Glu) <-> NADP+ + tRNA(Glu) + S-4-Amino-5-oxopentanoate  (chloroplast)
   Genes: LOC104448055 or LOC104449206

4. (S)-4-Amino-5-oxopentanoate 4,5-aminomutase, EC 5.4.3.8
   S-4-Amino-5-oxopentanoate -> 5-Aminolevulinate  (chloroplast)
   Genes: LOC104424700 or lcl_NC_052622.1_prot_XP_010035489.1_766

5. porphobilinogen synthase, EC 4.2.1.24
   2 5-Aminolevulinate -> 2 H2O, water + H+, proton + Porphobilinogen  (chloroplast)
   Genes: LOC104450512 or lcl_NC_052617.1_prot_XP_010063401.2_4311 or lcl_NC_052617.1_prot_XP_039170720.1_4310
   KEGG R00036

6. uroporphyrinogen I synthetase d0, EC 2.5.1.61
   H2O, water + 4 Porphobilinogen -> 4 Ammonia + Hydroxymethylbilane  (chloroplast)
   Genes: LOC104435946
   KEGG R00084

7. URO-synthase_d0, EC 4.2.1.75
   Hydroxymethylbilane <-> H2O, water + Uroporphyrinogen_III  (chloroplast)
   KEGG R03165

8. Mg-protoporphyrin IX magnesio-lyase d0, EC 6.6.1.1
   H2O, water + Adenosine 5-triphosphate + Magnesium_cation + Protoporphyrin <-> Adenosine 5-diphosphate + Orthophosphate + 3 H+, proton + Magnesium_protoporphyrin  (chloroplast)
   Genes: (lcl_NC_052621.1_prot_XP_010031750.2_782 and lcl_NC_052612.1_prot_XP_010052233.2_711 and lcl_NC_052612.1_prot_XP_010057081.1_3126) or (lcl_NC_052621.1_prot_XP_010031750.2_782 and lcl_NC_052612.1_prot_XP_010057081.1_3126 and lcl_NC_052612.1_prot_XP_010052233.2_711)
   KEGG R03877

9. chlorophyllide-a:NADP+ 7,8-oxidoreductase, EC 1.3.1.33
   NADP+ + Divinyl chlorophyllide a <-> NADPH + 3 H+, proton + Divinylprotochlorophyllide  (chloroplast)
   Genes: LOC104448418 or lcl_NC_052617.1_prot_XP_010060532.2_978

10. chlorophyllide-a:NADP+ oxidoreductase, EC 1.3.1.75
   NADPH + H+, proton + Divinylprotochlorophyllide -> NADP+ + Protochlorophyllide  (chloroplast)
   Genes: LOC104415041

11. chlorophyllide-a,NADPH:oxygen 7(1)-oxidoreductase (hydroxylating), EC 1.14.13.122
   NADPH + O2, oxygen + H+, proton + Chlorophyllide a -> H2O, water + NADP+ + 7(1)-Hydroxychlorophyllide_a  (chloroplast)
   Genes: LOC104450507

12. 7-hydroxymethyl chlorophyll a reductase, EC 1.17.7.2
   2 H+, proton + 2 Reduced ferredoxin + 7(1)-Hydroxychlorophyll_a <-> H2O, water + 2 Oxidized ferredoxin + [PR010401] Chlorophyll_a  (chloroplast)
   Genes: lcl_NC_052619.1_prot_XP_039154900.1_472
   KEGG R09071

13. Fe(II):oxygen oxidoreductase;, EC 1.16.3.1
   O2, oxygen + 4 H+, proton + 4 Fe2+ <-> 2 H2O, water + 4 Fe3+  (chloroplast)
   Genes: LOC104421046 or LOC104426361 or LOC104426362 or LOC104454419

14. chlorophyll synthase, EC 2.5.1.62
   H+, proton + Chlorophyllide a + [PR010401] Phytyl_diphosphate <-> Diphosphate, Pyrophosphate + [PR010401] Chlorophyll_a  (chloroplast)
   Genes: LOC104422084 or lcl_NC_052612.1_prot_XP_010032647.1_1236 or lcl_NC_052612.1_prot_XP_039156616.1_1237
   KEGG R06284

15. chlorophyll synthase, EC 2.5.1.62
   2 H+, proton + [PR010401] Phytyl_diphosphate + Chlorophyllide_b <-> Diphosphate, Pyrophosphate + [PR010401] Chlorophyll_b  (chloroplast)
   Genes: LOC104422084 or lcl_NC_052612.1_prot_XP_010032647.1_1236 or lcl_NC_052612.1_prot_XP_039156616.1_1237
   KEGG R09067

16. chlorophyllide b reductase d0, EC 1.1.1.294
   NAD+ + 7(1)-Hydroxychlorophyll_a <-> NADH + [PR010401] Chlorophyll_b  (chloroplast)
   Genes: LOC104454061 or lcl_NC_052618.1_prot_XP_010067082.1_2805
   KEGG R09069

17. chlorophyllide b reductase d0, EC 1.1.1.294
   NADP+ + 7(1)-Hydroxychlorophyll_a <-> NADPH + [PR010401] Chlorophyll_b  (chloroplast)
   Genes: LOC104454061 or lcl_NC_052618.1_prot_XP_010067082.1_2805
   KEGG R09070

18. 7(1)-hydroxychlorophyllide-a,NADPH:oxygen 7(1)-oxidoreductase, EC 1.14.13.122
   NADPH + O2, oxygen + H+, proton + 7(1)-Hydroxychlorophyllide_a -> 2 H2O, water + NADP+ + Chlorophyllide_b  (chloroplast)
   Genes: LOC104450507

19. chlorophyllide b reductase d0, EC 1.1.1.294
   NAD+ + 7(1)-Hydroxychlorophyllide_a <-> NADH + H+, proton + Chlorophyllide_b  (chloroplast)
   Genes: LOC104454061 or lcl_NC_052618.1_prot_XP_010067082.1_2805
   KEGG R08914

20. chlorophyllide-a oxygenase, EC 1.14.13.122
   2 NADPH + 2 O2, oxygen + 2 H+, proton + Chlorophyllide a -> 3 H2O, water + 2 NADP+ + Chlorophyllide_b  (chloroplast)
   Genes: LOC104450507

21. chlorophyllide b reductase d0, EC 1.1.1.294
   NADP+ + 7(1)-Hydroxychlorophyllide_a <-> NADPH + H+, proton + Chlorophyllide_b  (chloroplast)
   Genes: LOC104454061 or lcl_NC_052618.1_prot_XP_010067082.1_2805
   KEGG R08915

22. uroporphyrinogen III decarboxylase d0, EC 4.1.1.37
   4 H+, proton + Uroporphyrinogen_III -> 4 CO2, carbon dioxide + Coproporphyrinogen_III  (chloroplast)
   Genes: LOC104448542 or LOC104454453 or lcl_NC_052618.1_prot_XP_010067599.2_3488
   KEGG R03197

23. coproporphyrinogen III oxidase d0, EC 1.3.3.3
   O2, oxygen + 2 H+, proton + Coproporphyrinogen_III -> 2 H2O, water + 2 CO2, carbon dioxide + Protoporphyrinogen_IX  (chloroplast)
   Genes: LOC104425176 or lcl_NC_052622.1_prot_XP_010036085.1_1414
   KEGG R03220

24. protoporphyrinogen-IX:oxygen oxidoreductase, EC 1.3.3.4
   3 O2, oxygen + Protoporphyrinogen_IX -> 3 Hydrogen peroxide + Protoporphyrin  (chloroplast)
   Genes: LOC104424614 or lcl_NC_052613.1_prot_XP_039163464.1_2651

25. protoheme ferro-lyase (protoporphyrin-forming), EC 4.98.1.1
   Protoporphyrin + Fe2+ <-> 2 H+, proton + Heme  (chloroplast)
   Genes: lcl_NC_052619.1_prot_XP_010025672.1_5089

26. magnesium-protoporphyrin IX monomethyl ester (oxidative) cyclase, EC 1.14.13.81
   NADPH + O2, oxygen + H+, proton + Magnesium protoporphyrin monomethyl ester -> H2O, water + NADP+ + 13(1)-Hydroxy-magnesium-protoporphyrin IX 13-monomethyl ester  (chloroplast)
   Genes: LOC104443639 or lcl_NC_052612.1_prot_XP_010055439.2_2778
   KEGG R06265

27. magnesium-protoporphyrin IX monomethyl ester (oxidative) cyclase, EC 1.14.13.81
   NADPH + O2, oxygen + H+, proton + 13(1)-Hydroxy-magnesium-protoporphyrin IX 13-monomethyl ester -> 2 H2O, water + NADP+ + 13(1)-Oxo-magnesium-protoporphyrin IX 13-monomethyl ester  (chloroplast)
   Genes: LOC104443639 or lcl_NC_052612.1_prot_XP_010055439.2_2778
   KEGG R06266

28. magnesium-protoporphyrin IX monomethyl ester (oxidative) cyclase, EC 1.14.13.81
   NADPH + O2, oxygen + 13(1)-Oxo-magnesium-protoporphyrin IX 13-monomethyl ester -> 2 H2O, water + NADP+ + Divinylprotochlorophyllide  (chloroplast)
   Genes: LOC104443639 or lcl_NC_052612.1_prot_XP_010055439.2_2778
   KEGG R06267

29. S-adenosyl-L-methionine:magnesium-protoporphyrin-IX O-methyltransferase, EC 2.1.1.11
   S-Adenosylmethionine + Magnesium_protoporphyrin <-> Adenosylhomocysteine + Magnesium protoporphyrin monomethyl ester  (chloroplast)

30. glutamate-tRNA synthetase, EC 6.1.1.17
   Adenosine 5-triphosphate + Glutamate + tRNA(Glu) -> Diphosphate, Pyrophosphate + Adenosine 5-monophosphate + L-Glutamyl-tRNA(Glu)  (chloroplast)
   KEGG R05578

Genes: LOC104424700, lcl_NC_052622.1_prot_XP_010035489.1_766, LOC104424614, lcl_NC_052613.1_prot_XP_039163464.1_2651, LOC104448418, lcl_NC_052617.1_prot_XP_010060532.2_978, LOC104448055, LOC104449206, LOC104415041, LOC104450507, LOC104450512, lcl_NC_052617.1_prot_XP_010063401.2_4311, lcl_NC_052617.1_prot_XP_039170720.1_4310, LOC104435946, LOC104448542, LOC104454453, lcl_NC_052618.1_prot_XP_010067599.2_3488, LOC104425176, lcl_NC_052622.1_prot_XP_010036085.1_1414, lcl_NC_052621.1_prot_XP_010031750.2_782, lcl_NC_052612.1_prot_XP_010052233.2_711, lcl_NC_052612.1_prot_XP_010057081.1_3126, LOC104443639, lcl_NC_052612.1_prot_XP_010055439.2_2778, LOC104422084, lcl_NC_052612.1_prot_XP_010032647.1_1236, lcl_NC_052612.1_prot_XP_039156616.1_1237, LOC104454061, lcl_NC_052618.1_prot_XP_010067082.1_2805, lcl_NC_052619.1_prot_XP_039154900.1_472, LOC104421046, LOC104426361, LOC104426362, LOC104454419, lcl_NC_052619.1_prot_XP_010025672.1_5089

Subsystem: porphyrin and chlorophyll metabolism